Cardiolipin Biosynthesis CL(a-13:0/i-17:0/i-15:0/i-20:0) (SMP0047044, PW047950)

Organism: Homo sapiens
Category: Disease

Summary:
Cardiolipin (CL) is an important component of the inner mitochondrial membrane where it constitutes about 20% of the total lipid composition. It is essential for the optimal function of numerous enzymes that are involved in mitochondrial energy metabolism. (Wikipedia) Cardiolipin biosynthesis occurs mainly in the mitochondria, but there also exists an alternative synthesis route for CDP-diacylglycerol that takes place in the endoplasmic reticulum. This second route may supplement this pathway. All membrane-localized enzymes are coloured dark green in the image. First, dihydroxyacetone phosphate (or glycerone phosphate) from glycolysis is used by the cytosolic enzyme glycerol-3-phosphate dehydrogenase [NAD(+)] to synthesize sn-glycerol 3-phosphate. Second, the mitochondrial outer membrane enzyme glycerol-3-phosphate acyltransferase esterifies an acyl-group to the sn-1 position of sn-glycerol 3-phosphate to form 1-acyl-sn-glycerol 3-phosphate (lysophosphatidic acid or LPA). Third, the enzyme 1-acyl-sn-glycerol-3-phosphate acyltransferase converts LPA into phosphatidic acid (PA or 1,2-diacyl-sn-glycerol 3-phosphate) by esterifying an acyl-group to the sn-2 position of the glycerol backbone. PA is then transferred to the inner mitochondrial membrane to continue cardiolipin synthesis. Fourth, magnesium-dependent phosphatidate cytidylyltransferase catalyzes the conversion of PA into CDP-diacylglycerol. Fifth, CDP-diacylglycerol--glycerol-3-phosphate 3-phosphatidyltransferase synthesizes phosphatidylglycerophosphate (PGP). Sixth, phosphatidylglycerophosphatase and protein-tyrosine phosphatase dephosphorylates PGP to form phosphatidylglycerol (PG). Last, cardiolipin synthase catalyzes the synthesis of cardiolipin by transferring a phosphatidyl group from a second CDP-diacylglycerol to PG. It requires a divalent metal cation cofactor. Newly synthesized cardiolipins undergo remodeling, a process carried out by the enzyme tafazzin. A mutated tafazzin gene disrupts this post-synthetic remodeling and causes Barth syndrome (BTHS), an X-linked human disease (PMID: 16973164). BTHS patients seem to lack acyl specificity and consequently, many potential cardiolipin species can exist (PMID: 16226238).

Proteins:
Phosphatidate cytidylyltransferase 2 (CDS2, O95674); Cardiolipin synthase (CRLS1, Q9UJA2); CDP-diacylglycerol--glycerol-3-phosphate 3-phosphatidyltransferase, mitochondrial (PGS1, Q32NB8); Glycerol-3-phosphate acyltransferase 1, mitochondrial (GPAM, Q9HCL2); Glycerol-3-phosphate dehydrogenase [NAD(+)], cytoplasmic (GPD1, P21695); Phosphatidylglycerophosphatase and protein-tyrosine phosphatase 1 (PTPMT1, Q8WUK0); 1-acyl-sn-glycerol-3-phosphate acyltransferase epsilon (AGPAT5, Q9NUQ2)

Metabolites:
Anteisotridecanoyl-CoA; CDP-DG(a-13:0/i-17:0); CDP-DG(i-15:0/i-20:0); CL(a-13:0/i-17:0/i-15:0/i-20:0); Coenzyme A; Cytidine monophosphate; Cytidine triphosphate; Dihydroxyacetone phosphate; Glycerol 3-phosphate; Hydrogen Ion; Isoheptadecanoyl-CoA; LPA(a-13:0/0:0); NAD; NADH; PA(a-13:0/i-17:0); PG(a-13:0/i-17:0); PGP(a-13:0/i-17:0); Phosphate; Pyrophosphate; Water

Reactions:
1. NADH + Dihydroxyacetone phosphate + Hydrogen Ion => NAD + Glycerol 3-phosphate; enzyme: Glycerol-3-phosphate dehydrogenase [NAD(+)], cytoplasmic (GPD1)
2. Anteisotridecanoyl-CoA + Glycerol 3-phosphate => Coenzyme A + LPA(a-13:0/0:0); enzyme: Glycerol-3-phosphate acyltransferase 1, mitochondrial (GPAM)
3. Isoheptadecanoyl-CoA + LPA(a-13:0/0:0) => Coenzyme A + PA(a-13:0/i-17:0); enzyme: 1-acyl-sn-glycerol-3-phosphate acyltransferase epsilon (AGPAT5)
4. Cytidine triphosphate + PA(a-13:0/i-17:0) => CDP-DG(a-13:0/i-17:0) + Pyrophosphate; enzyme: Phosphatidate cytidylyltransferase 2 (CDS2); EC 2.7.7.41
5. CDP-DG(a-13:0/i-17:0) + Glycerol 3-phosphate => Cytidine monophosphate + PGP(a-13:0/i-17:0); enzyme: CDP-diacylglycerol--glycerol-3-phosphate 3-phosphatidyltransferase, mitochondrial (PGS1); EC 2.7.8.5
6. Water + PGP(a-13:0/i-17:0) => Phosphate + PG(a-13:0/i-17:0); enzyme: Phosphatidylglycerophosphatase and protein-tyrosine phosphatase 1 (PTPMT1)
7. CDP-DG(i-15:0/i-20:0) + PG(a-13:0/i-17:0) => Cytidine monophosphate + CL(a-13:0/i-17:0/i-15:0/i-20:0); enzyme: Cardiolipin synthase (CRLS1)

Linked pathways:
Glycolysis via Dihydroxyacetone phosphate

References:
PMID 16678169, PMID 21173190, PMID 22409430, PMID 18238778, PMID 16460752, PMID 24549054, PMID 7772607, PMID 14702039, PMID 17974005